One subsystem of Achromobacter xylosoxidans GCA_033096405.1 (cristalzucsd/Achromobacter_xylosoxidans), a genome-scale metabolic model of Achromobacter xylosoxidans: 19 reactions and 23 genes.
The model file names no subsystems; reactions are grouped by the subsystem or pathway that their identifiers have in BiGG, VMH, KEGG or MetaCyc, so a group may be only a fragment of its pathway.

reaction | equation | compartment | EC | gene rule | PMID
Succinyl-diaminopimelate desuccinylase | N-Succinyl-LL-2,6-diaminoheptanedioate + H2O -> LL-2,6-Diaminoheptanedioate + Succinate | cytoplasm | 3.5.1.18 | G_BEG74484__46__1 | -
Diaminopimelate epimerase | LL-2,6-Diaminoheptanedioate <-> Meso-2,6-Diaminoheptanedioate | cytoplasm | 5.1.1.7 | G_BEG76719__46__1 | -
Diaminopimelate decarboxylase | H+ + Meso-2,6-Diaminoheptanedioate -> L-Lysine + CO2 | cytoplasm | 4.1.1.20 | G_BEG74560__46__1 or G_BEG76814__46__1 | -
Lysine decarboxylase | H+ + L-Lysine -> 1,5-Diaminopentane + CO2 | cytoplasm | 4.1.1.18 | G_BEG76120__46__1 | -
Lysine 2,3-aminomutase | L-Lysine <-> (3S)-3,6-Diaminohexanoate | cytoplasm | 5.4.3.2 | G_BEG73871__46__1 | -
Homoserine dehydrogenase (NADPH) | L-Homoserine + NADP+ <-> H+ + L-Aspartate 4-semialdehyde + NADPH | cytoplasm | 1.1.1.3 | G_BEG78975__46__1 or G_BEG76310__46__1 | -
Dihydrodipicolinate synthase | L-Aspartate 4-semialdehyde + Pyruvate -> H+ + 2 H2O + 2,3-Dihydrodipicolinate | cytoplasm | - | G_BEG75220__46__1 | -
Dihydrodipicolinate reductase (NADPH) | H+ + NADPH + 2,3-Dihydrodipicolinate -> NADP+ + 2,3,4,5-Tetrahydrodipicolinate | cytoplasm | 1.3.1.26 | G_BEG78344__46__1 | -
Tetrahydrodipicolinate succinylase | H2O + 2,3,4,5-Tetrahydrodipicolinate + Succinyl-CoA -> N-Succinyl-2-L-amino-6-oxoheptanedioate + CoA | cytoplasm | 2.3.1.117 | G_BEG77344__46__1 or G_BEG74483__46__1 | -
Succinyldiaminopimelate transaminase | 2-Oxoglutarate + N-Succinyl-LL-2,6-diaminoheptanedioate <-> L-Glutamate + N-Succinyl-2-L-amino-6-oxoheptanedioate | cytoplasm | 2.6.1.17 | G_BEG74482__46__1 | -
Aspartate-semialdehyde dehydrogenase | L-Aspartate 4-semialdehyde + Phosphate + NADP+ <-> H+ + NADPH + 4-Phospho-L-aspartate | cytoplasm | 1.2.1.11 | G_BEG79225__46__1 | -
Aspartate kinase | L-Aspartate + ATP <-> ADP + 4-Phospho-L-aspartate | cytoplasm | 2.7.2.4 | G_BEG75161__46__1 | -
L-allo-Threonine Aldolase | L-Allo-threonine -> Glycine + Acetaldehyde | cytoplasm | - | G_BEG77668__46__1 or G_BEG78692__46__1 | -
Homoserine kinase | L-Homoserine + ATP -> H+ + ADP + O-Phospho-L-homoserine | cytoplasm | 2.7.1.39 | G_BEG79202__46__1 | -
Threonine synthase | H2O + O-Phospho-L-homoserine -> L-Threonine + Phosphate | cytoplasm | 4.2.3.1 | G_BEG78976__46__1 | -
Threonine aldolase | L-Threonine -> Glycine + Acetaldehyde | cytoplasm | 4.1.2.5, 4.1.2.48 | G_BEG76944__46__1 or G_BEG77340__46__1 or G_BEG78692__46__1 | -
L-allo-threonine dehydrogenase | NADP+ + L-Allo-threonine <-> H+ + L-2-Amino-3-oxobutanoate + NADPH | cytoplasm | 1.1.1.381 | G_BEG77342__46__1 | -
L-2-amino-3-oxobutanoate decarboxylation (spontaneous) | H+ + L-2-Amino-3-oxobutanoate -> Aminoacetone + CO2 | cytoplasm | 1.1.1.381 | none (spontaneous) | -
Aminopropanol dehydrogenase reversible | H+ + Aminoacetone + NADH <-> NAD+ + 1-Aminopropan-2-ol | cytoplasm | 2.3.1.37, 1.1.1.75 | G_BEG75022__46__1 | -

Genes: G_BEG74484__46__1, G_BEG76719__46__1, G_BEG78976__46__1, G_BEG75220__46__1, G_BEG79225__46__1, G_BEG74560__46__1, G_BEG76814__46__1, G_BEG78975__46__1, G_BEG76310__46__1, G_BEG76120__46__1, G_BEG77344__46__1, G_BEG74483__46__1, G_BEG77668__46__1, G_BEG78692__46__1, G_BEG76944__46__1, G_BEG77340__46__1, G_BEG78344__46__1, G_BEG75022__46__1, G_BEG79202__46__1, G_BEG74482__46__1, G_BEG73871__46__1, G_BEG75161__46__1, G_BEG77342__46__1

Subsystem: Threonine and Lysine Metabolism